Inorganic Ion Transport and Metabolism in an organism or community that the file does not name
Subsystem of CC4414_CarveMe_Model (pramotec/GSMN_chlamy), a genome-scale metabolic model of an organism or community that the file does not name. It holds 54 reactions and 51 genes.
The model file names no subsystems; reactions are grouped by the subsystem or pathway that their identifiers have in BiGG, VMH, KEGG or MetaCyc, so a group may be only a fragment of its pathway.

reaction | equation | compartment | EC | gene rule | PMID
CA2t3pp: Calcium (Ca+2) transport out via proton antiport (periplasm) | Calcium [cytosol] + H+ [periplasm] → Calcium [periplasm] + H+ [cytosol] | several | - | g13410_t1 | -
CU2abcpp: Copper (Cu+2) ABC transporter (periplasm) | ATP [cytosol] + Copper [cytosol] + H2O [cytosol] → ADP [cytosol] + Copper [periplasm] + H+ [cytosol] + Phosphate [cytosol] | several | 3.6.3.4 | g1522_t1 | -
CYANSTpp: Cyanide sulfurtransferase (periplasmic) | Hydrogen cyanide + Thiosulfate → H+ + Sulfite + Thiocyanate | periplasm | 2.8.1.1 | g1761_t1 | -
FEENTERabcpp: Fe-enterobactin transport via ABC system (periplasm) | ATP [cytosol] + Fe-enterobactin [periplasm] + H2O [cytosol] → ADP [cytosol] + Fe-enterobactin [cytosol] + H+ [cytosol] + Phosphate [cytosol] | several | 3.6.3.34 | g14795_t1 | -
ENTERES2: Enterochelin Esterase (Fe containing) | Fe-enterobactin + 3 H2O → 3 2,3-dihydroxybenzoylserine + Iron (Fe3+) + 2 H+ | cytosol | - | g6325_t1 | -
FEENTERES: Enterochelin Esterase (Fe containing) | Fe-enterobactin + H2O + H+ → 2-3-dihydroxybenzoylserine trimer-Fe-III | cytosol | - | g6325_t1 | -
FEDHBZS3R1: Fe3dhbzs3 Fe III reduction and offloading | FADH2 + 2 2-3-dihydroxybenzoylserine trimer-Fe-III → 2 2-3-dihydroxybenzoylserine trimer + FAD + 2 Fe2+ + 4 H+ | cytosol | - | g6325_t1 | -
DHBZS3H: 23DHBS polymer hydrolase | 2-3-dihydroxybenzoylserine trimer + H2O → 2-3-dihydroxybenzoylserine dimer + 2,3-dihydroxybenzoylserine + H+ | cytosol | - | g6325_t1 | -
DHBZS2H: 23DHBS polymer hydrolase | 2-3-dihydroxybenzoylserine dimer + H2O → 2 2,3-dihydroxybenzoylserine + H+ | cytosol | - | g6325_t1 | -
FE2t3pp: Iron (Fe+2) transport out via proton antiport (periplasm) | Fe2+ [cytosol] + H+ [periplasm] → Fe2+ [periplasm] + H+ [cytosol] | several | - | g10715_t1 or g1465_t1 | -
FE2abcpp: Iron (II) transport via ABC system (periplasm) | ATP [cytosol] + Fe2+ [periplasm] + H2O [cytosol] → ADP [cytosol] + Fe2+ [cytosol] + H+ [cytosol] + Phosphate [cytosol] | several | - | g14589_t1 | -
FEROc: Ferroxidase | 4 Fe2+ + 4 H+ + O2 → 4 Iron (Fe3+) + 2 H2O | cytosol | 1.16.3.1 | g3016_t1 or g3262_t1 | -
FE2t2pp: Iron (II) transport in via proton symport (periplasm) | Fe2+ [periplasm] + H+ [periplasm] → Fe2+ [cytosol] + H+ [cytosol] | several | - | g4055_t1 | -
FEROpp: Ferroxidase | 4 Fe2+ + 4 H+ + O2 → 4 Iron (Fe3+) + 2 H2O | periplasm | 1.16.3.1 | g10717_t1 or g10831_t1 or g11125_t1 or g6797_t1 | -
FE3abcpp: Iron (III) transport via ABC system (periplasm to cytoplasm) | ATP [cytosol] + Iron (Fe3+) [periplasm] + H2O [cytosol] → ADP [cytosol] + Iron (Fe3+) [cytosol] + H+ [cytosol] + Phosphate [cytosol] | several | 3.6.3.30 | g3441_t1 | -
FEDHBZS3R2: Fe3dhbzs3 Fe III reduction and offloading | 2 2-3-dihydroxybenzoylserine trimer-Fe-III + Reduced FMN → 2 2-3-dihydroxybenzoylserine trimer + 2 Fe2+ + FMN C17H19N4O9P + 4 H+ | cytosol | - | g6325_t1 | -
FEDHBZS3R3: Fe3dhbzs3 Fe III reduction and offloading | 2 2-3-dihydroxybenzoylserine trimer-Fe-III + Reduced riboflavin → 2 2-3-dihydroxybenzoylserine trimer + 2 Fe2+ + 4 H+ + Riboflavin C17H20N4O6 | cytosol | - | g6325_t1 | -
FEENTERR1: Fe-enterobactin reduction (Fe(III)-unloading) | FADH2 + 2 Fe-enterobactin → 2 Enterochelin + FAD + 2 Fe2+ + 2 H+ | cytosol | - | g6325_t1 | -
ENTERES: Enterochelin Esterase | Enterochelin + 3 H2O → 3 2,3-dihydroxybenzoylserine + 2 H+ | cytosol | 3.1.1 | g6325_t1 | -
ENTERH: Enterobactin hydrolase | Enterochelin + H2O → 2-3-dihydroxybenzoylserine trimer | cytosol | - | g6325_t1 | -
FEENTERR2: Fe-enterobactin reduction (Fe(III)-unloading) | 2 Fe-enterobactin + Reduced FMN → 2 Enterochelin + 2 Fe2+ + FMN C17H19N4O9P + 2 H+ | cytosol | - | g6325_t1 | -
FEENTERR3: Fe-enterobactin reduction (Fe(III)-unloading) | 2 Fe-enterobactin + Reduced riboflavin → 2 Enterochelin + 2 Fe2+ + 2 H+ + Riboflavin C17H20N4O6 | cytosol | - | g6325_t1 | -
H2SO: Hydrogen sulfide oxidation | Hydrogen sulfide + 2 O2 → 2 H+ + Sulfate | cytosol | - | none (spontaneous) | -
HG2t3pp: Mercury (Hg+2) transport out via proton antiport (periplasm) | H+ [periplasm] + Mercury charged 2 [cytosol] → H+ [cytosol] + Mercury charged 2 [periplasm] | several | - | g10715_t1 or g1465_t1 | -
MG2uabcpp: Magnesium (Mg+2) ABC transporter (ubtake, periplasm) | ATP [cytosol] + H2O [cytosol] + Magnesium [periplasm] → ADP [cytosol] + H+ [cytosol] + Magnesium [cytosol] + Phosphate [cytosol] | several | 3.6.3.2 | g12775_t1 or g13965_t1 or g15237_t1 | -
MOBDabcpp: Molybdate transport via ABC system (periplasm) | ATP [cytosol] + H2O [cytosol] + Molybdate [periplasm] → ADP [cytosol] + H+ [cytosol] + Molybdate [cytosol] + Phosphate [cytosol] | several | 3.6.3.29 | g16912_t1 or g17238_t1 or g17322_t1 or g2008_t1 or (g12766_t1 and g2008_t1) or (g3471_t1 and g677_t1) | -
NAt3pp: Sodium transport out via proton antiport (cytoplasm to periplasm) | H+ [periplasm] + Sodium [cytosol] → H+ [cytosol] + Sodium [periplasm] | several | - | g17186_t1 | -
NH4tpp: Ammonia reversible transport (periplasm) | Ammonium [periplasm] ⇌ Ammonium [cytosol] | several | - | none (spontaneous) | -
NOtpp: NO transport (diffusion) | Nitric oxide [periplasm] ⇌ Nitric oxide [cytosol] | several | - | none (spontaneous) | -
O2tpp: O2 transport via diffusion (periplasm) | O2 [periplasm] ⇌ O2 [cytosol] | several | - | none (spontaneous) | -
PIuabcpp: Phosphate transport via ABC system (uptake, periplasm) | ATP [cytosol] + H2O [cytosol] + Phosphate [periplasm] → ADP [cytosol] + H+ [cytosol] + 2 Phosphate [cytosol] | several | 3.6.3.27 | g3136_t1 or g339_t1 | -
SALCHS4FEexs: Salmochelin S4 Fe III binding spontaneous | Iron (Fe3+) + Salmochelin-S4 → Salmochelin-S4-Fe-III | extracellular space | - | none (spontaneous) | -
SO4t2pp: Sulfate transport in via proton symport (periplasm to cytoplasm) | H+ [periplasm] + Sulfate [periplasm] → H+ [cytosol] + Sulfate [cytosol] | several | - | g1765_t1 or g5280_t1 | -
SULabcpp: Sulfate transport via ABC system (periplasm) | ATP [cytosol] + H2O [cytosol] + Sulfate [periplasm] → ADP [cytosol] + H+ [cytosol] + Phosphate [cytosol] + Sulfate [cytosol] | several | 3.6.3.25 | g16912_t1 or g17238_t1 or g2008_t1 or g3471_t1 or (g12766_t1 and g2008_t1) or (g3471_t1 and g677_t1) or (g12148_t1 and g3471_t1 and g5474_t1 and g677_t1) | -
CD2abcpp: Cadmium (Cd+2) ABC transporter (periplasm) | ATP [cytosol] + Cadmium [cytosol] + H2O [cytosol] → ADP [cytosol] + Cadmium [periplasm] + H+ [cytosol] + Phosphate [cytosol] | several | 3.6.3.3, 3.6.3.46 | g7028_t1 | -
CD2tpp: Cadmium (+2) transport in via permease (no H+) | Cadmium [periplasm] → Cadmium [cytosol] | several | - | - | -
CD2t3pp: Cadmium (Cd+2) transport out via proton antiport (periplasm) | Cadmium [cytosol] + H+ [periplasm] → Cadmium [periplasm] + H+ [cytosol] | several | - | g10715_t1 or g1465_t1 | -
CLt3_2pp: Chloride transport out via proton antiport (2:1) (periplasm) | 2 Chloride [cytosol] + H+ [periplasm] → 2 Chloride [periplasm] + H+ [cytosol] | several | - | - | -
CLtipp: Chloride ion transport in via diffusion (periplasm) | Chloride [periplasm] → Chloride [cytosol] | several | - | - | -
COBALT2abcpp: Cobalt (Co+2) ABC transporter (periplasm) | ATP [cytosol] + Co2+ [cytosol] + H2O [cytosol] → ADP [cytosol] + Co2+ [periplasm] + H+ [cytosol] + Phosphate [cytosol] | several | - | g10812_t1 and g12521_t1 and g14871_t1 and g2704_t1 | -
Cobalt2abcppI: Cobalt II transport via ABC system periplasm I | ATP [cytosol] + Co2+ [periplasm] + H2O [cytosol] → ADP [cytosol] + Co2+ [cytosol] + H+ [cytosol] + Phosphate [cytosol] | several | - | g10812_t1 and g12521_t1 and g14871_t1 and g2704_t1 | -
COBALT2t3pp: Cobalt (Co+2) transport out via proton antiport (periplasm) | Co2+ [cytosol] + H+ [periplasm] → Co2+ [periplasm] + H+ [cytosol] | several | - | g10715_t1 or g1465_t1 | -
Kt2pp: Potassium transport in via proton symport (periplasm) | H+ [periplasm] + Potassium [periplasm] → H+ [cytosol] + Potassium [cytosol] | several | - | g3435_t1 or g8234_t1 | -
Kt3pp: Potassium transport out via proton antiport (periplasm) | H+ [periplasm] + Potassium [cytosol] → H+ [cytosol] + Potassium [periplasm] | several | - | g10768_t1 or g10769_t1 or g1733_t1 or g18922_t1 | -
MN2t3pp: Manganese (Mn+2) transport out via proton antiport (periplasm) | H+ [periplasm] + Manganese [cytosol] → H+ [cytosol] + Manganese [periplasm] | several | - | g10715_t1 or g1465_t1 | -
MNabc_1: Manganese Mn2 transport via ABC system periplasm | ATP [cytosol] + H2O [cytosol] + Manganese [periplasm] → ADP [cytosol] + H+ [cytosol] + Manganese [cytosol] + Phosphate [cytosol] | several | 3.6.3.35 | g12796_t1 or g2008_t1 | -
NI2abcpp: Nickle (Ni+2) ABC transporter (periplasm) | ATP [cytosol] + H2O [cytosol] + Nickel [cytosol] → ADP [cytosol] + H+ [cytosol] + Nickel [periplasm] + Phosphate [cytosol] | several | 3.6.3.24 | g18018_t1 | -
NI2uabcpp: Nickel transport via ABC system (uptake, periplasm) | ATP [cytosol] + H2O [cytosol] + Nickel [periplasm] → ADP [cytosol] + H+ [cytosol] + Nickel [cytosol] + Phosphate [cytosol] | several | 3.6.3.24 | g12775_t1 or g18018_t1 or g4543_t1 or (g10812_t1 and g12521_t1 and g14871_t1 and g2704_t1) | -
NI2t3pp: Nickle (Ni+2) transport out via proton antiport (periplasm) | H+ [periplasm] + Nickel [cytosol] → H+ [cytosol] + Nickel [periplasm] | several | - | g10715_t1 or g1465_t1 | -
ZN2abcpp: Zinc (Zn+2) ABC transporter, efflux (periplasm) | ATP [cytosol] + H2O [cytosol] + Zinc [cytosol] → ADP [cytosol] + H+ [cytosol] + Phosphate [cytosol] + Zinc [periplasm] | several | 3.6.3.5 | g7028_t1 | -
ZNabcpp: Zinc (Zn+2) transport via ABC system (periplasm) | ATP [cytosol] + H2O [cytosol] + Zinc [periplasm] → ADP [cytosol] + H+ [cytosol] + Phosphate [cytosol] + Zinc [cytosol] | several | 3.6.3.5 | g12796_t1 or g16566_t1 or g17582_t1 or g17704_t1 or g2008_t1 or g5919_t1 | -
ZN2t3pp: Zinc (Zn+2) transport out via proton antiport (periplasm) | H+ [periplasm] + Zinc [cytosol] → H+ [cytosol] + Zinc [periplasm] | several | - | g10715_t1 or g1465_t1 | -
Boundary reactions, extracellular space, both ways: Selenite; Selenate.